# 2-Oxocarboxylic acid metabolism - Montipora foliosa
KEGG pathway mfoo01210
Organism: Montipora foliosa (Eukaryotes > Animals > other Eumetazoa > Cnidarians)
Projected from a reference pathway through KEGG orthologs, so not all of it need apply to this organism.
Only part of this genome's gene assignments is listed here.
Class: Pathway map

2-Oxocarboxylic acids, also called 2-oxo acids and alpha-keto acids, are the most elementary set of metabolites that includes pyruvate (2-oxopropanoate), 2-oxobutanoate, oxaloacetate (2-oxosuccinate) and 2-oxoglutarate. This diagram illustrates the architecture of chain extension and modification reaction modules for 2-oxocarboxylic acids. The chain extension module RM001 is a tricarboxylic pathway where acetyl-CoA derived carbon is used to extend the chain length by one. The chain modification modules RM002 (including RM032) and RM033, together with a reductive amination step (RC00006 or RC00036), generate basic and branched-chain amino acids, respectively. The modification module RM030 is used in the biosynthesis of glucosinolates, a class of plant secondary metabolites, for conversion to oxime followed by addition of thio-glucose moiety. Furthermore, the chain extension from 2-oxoadipate to 2-oxosuberate is followed by coenzyme B biosynthesis in methonogenic archaea.

Citrate cycle, first carbon oxidation, oxaloacetate => 2-oxoglutarate (module M00010, complete in this genome):
(1) Oxaloacetate + Acetyl-CoA => Citrate. Citrate + CoA <=> Acetyl-CoA + H2O + Oxaloacetate (R00351, EC 2.3.3.1). Catalysed by citrate synthase: 137967591.
(2) Citrate => Isocitrate. Citrate <=> cis-Aconitate + H2O (R01325, EC 4.2.1.3). Catalysed by aconitate hydratase: 138007941. Then: Isocitrate <=> cis-Aconitate + H2O (R01900, EC 4.2.1.3). Catalysed by aconitate hydratase: 138007941. Alternatively: Citrate <=> Isocitrate (R01324, EC 4.2.1.3). Catalysed by aconitate hydratase: 138007941.
(3) Isocitrate => 2-Oxoglutarate. Isocitrate + NADP+ <=> Oxalosuccinate + NADPH + H+ (R01899, EC 1.1.1.42). Catalysed by isocitrate dehydrogenase: 137992691, 138007165. Then: Oxalosuccinate <=> 2-Oxoglutarate + CO2 (R00268, EC 1.1.1.42). Catalysed by isocitrate dehydrogenase: 137992691, 138007165. Alternatively: Isocitrate + NADP+ <=> 2-Oxoglutarate + CO2 + NADPH + H+ (R00267, EC 1.1.1.42). Catalysed by isocitrate dehydrogenase: 137992691, 138007165.

Further reactions:
* (R)-2,3-Dihydroxy-3-methylbutanoate => 3-Methyl-2-oxobutanoic acid. (R)-2,3-Dihydroxy-3-methylbutanoate <=> 3-Methyl-2-oxobutanoic acid + H2O (R04441, EC 4.2.1.9). Catalysed by dihydroxy-acid dehydratase: 138010444.
* 3-Methyl-2-oxobutanoic acid <=> L-Valine. L-Valine + 2-Oxoglutarate <=> 3-Methyl-2-oxobutanoic acid + L-Glutamate (R01214, EC 2.6.1.42). Catalysed by branched-chain amino acid aminotransferase: 137970695.
* (R)-2,3-Dihydroxy-3-methylpentanoate => (S)-3-Methyl-2-oxopentanoic acid. (R)-2,3-Dihydroxy-3-methylpentanoate <=> (S)-3-Methyl-2-oxopentanoic acid + H2O (R05070, EC 4.2.1.9). Catalysed by dihydroxy-acid dehydratase: 138010444.
* (S)-3-Methyl-2-oxopentanoic acid <=> L-Isoleucine. L-Isoleucine + 2-Oxoglutarate <=> (S)-3-Methyl-2-oxopentanoic acid + L-Glutamate (R02199, EC 2.6.1.42). Catalysed by branched-chain amino acid aminotransferase: 137970695.
* L-Glutamate => N-Acetyl-L-glutamate. Acetyl-CoA + L-Glutamate <=> CoA + N-Acetyl-L-glutamate (R00259, EC 2.3.1.1). Catalysed by N-acetylglutamate synthase: 137985547.
* N-Acetylornithine => L-Ornithine. N-Acetylornithine + H2O <=> Acetate + L-Ornithine (R00669, EC 3.5.1.14). Catalysed by aminoacylase: 137987740.
* Links 2-Oxoglutarate + L-Phenylalanine and L-Glutamate + Phenylpyruvate. L-Phenylalanine + 2-Oxoglutarate <=> Phenylpyruvate + L-Glutamate (R00694, EC 2.6.1.1). Catalysed by aspartate aminotransferase, cytoplasmic: 138007002; aspartate aminotransferase, mitochondrial: 137978996.
* Links 2-Oxoglutarate + L-Tyrosine and L-Glutamate + 3-(4-Hydroxyphenyl)pyruvate. L-Tyrosine + 2-Oxoglutarate <=> 3-(4-Hydroxyphenyl)pyruvate + L-Glutamate (R00734, EC 2.6.1.1). Catalysed by aspartate aminotransferase, cytoplasmic: 138007002; aspartate aminotransferase, mitochondrial: 137978996.
* 2-Oxoglutarate => Succinyl-CoA. 2-Oxoglutarate + CoA + NAD+ <=> Succinyl-CoA + CO2 + NADH + H+ (R08549, EC 1.2.1.105). Catalysed by 2-oxoglutarate dehydrogenase E1 component: 138004003; dihydrolipoyl dehydrogenase: 138000163; 2-oxoglutarate dehydrogenase E2 component (dihydrolipoamide succinyltransferase): 137979945.
* 2-Oxoadipate => Glutaryl-CoA. 2-Oxoadipate + CoA + NAD+ <=> Glutaryl-CoA + CO2 + NADH + H+ (R01933, EC 1.2.1.-). Catalysed by dihydrolipoyl dehydrogenase: 138000163; 2-oxoglutarate dehydrogenase E2 component (dihydrolipoamide succinyltransferase): 137979945; 2-oxoadipate dehydrogenase E1 component: 137991717.
* Pyruvate => Acetyl-CoA. Pyruvate + CoA + NAD+ <=> Acetyl-CoA + CO2 + NADH + H+ (R00209, EC 1.2.1.104). Catalysed by pyruvate dehydrogenase E1 component subunit alpha: 137996682; pyruvate dehydrogenase E1 component subunit beta: 138006614; dihydrolipoyl dehydrogenase: 138000163; pyruvate dehydrogenase E2 component (dihydrolipoyllysine-residue acetyltransferase): 138003758.
* 3-Methyl-2-oxobutanoic acid => 2-Methylpropanoyl-CoA. 3-Methyl-2-oxobutanoic acid + CoA + NAD+ <=> 2-Methylpropanoyl-CoA + CO2 + NADH + H+ (R01210, EC 1.2.1.25). Catalysed by 2-oxoisovalerate dehydrogenase E1 component subunit alpha: 137980504; 2-oxoisovalerate dehydrogenase E1 component subunit beta: 137996909; dihydrolipoyl dehydrogenase: 138000163; 2-oxoisovalerate dehydrogenase E2 component (dihydrolipoyl transacylase): 137974183.
* 2-Oxobutanoate <=> (S)-2-Aminobutanoate. (S)-2-Aminobutanoate + 2-Oxoglutarate <=> 2-Oxobutanoate + L-Glutamate (R10991, EC 2.6.1.42). Catalysed by branched-chain amino acid aminotransferase: 137970695.
* 2-Oxobutanoate <=> (S)-2-Aminobutanoate. L-Alanine + 2-Oxobutanoate <=> Pyruvate + (S)-2-Aminobutanoate (R10992, EC 2.6.1.44). Catalysed by alanine-glyoxylate transaminase / (R)-3-amino-2-methylpropionate-pyruvate transaminase: 137969443.
* (S)-3-Methyl-2-oxopentanoic acid => (S)-2-Methylbutanoyl-CoA. (S)-3-Methyl-2-oxopentanoic acid + CoA + NAD+ <=> (S)-2-Methylbutanoyl-CoA + CO2 + NADH + H+ (R03171, EC 1.2.1.25). Catalysed by 2-oxoisovalerate dehydrogenase E1 component subunit alpha: 137980504; 2-oxoisovalerate dehydrogenase E1 component subunit beta: 137996909; dihydrolipoyl dehydrogenase: 138000163; 2-oxoisovalerate dehydrogenase E2 component (dihydrolipoyl transacylase): 137974183.
* Oxaloacetate <=> L-Aspartate. L-Aspartate + 2-Oxoglutarate <=> Oxaloacetate + L-Glutamate (R00355, EC 2.6.1.1). Catalysed by aspartate aminotransferase, cytoplasmic: 138007002; aspartate aminotransferase, mitochondrial: 137978996.
* 4-Methyl-2-oxopentanoate <=> L-Leucine. L-Leucine + 2-Oxoglutarate <=> 4-Methyl-2-oxopentanoate + L-Glutamate (R01090, EC 2.6.1.42). Catalysed by branched-chain amino acid aminotransferase: 137970695.
* 4-Methyl-2-oxopentanoate => 3-Methylbutanoyl-CoA. 4-Methyl-2-oxopentanoate + CoA + NAD+ <=> 3-Methylbutanoyl-CoA + CO2 + NADH + H+ (R01651, EC 1.2.1.25). Catalysed by 2-oxoisovalerate dehydrogenase E1 component subunit alpha: 137980504; 2-oxoisovalerate dehydrogenase E1 component subunit beta: 137996909; dihydrolipoyl dehydrogenase: 138000163; 2-oxoisovalerate dehydrogenase E2 component (dihydrolipoyl transacylase): 137974183.
* L-Alanine <=> Pyruvate. L-Alanine + Glyoxylate <=> Pyruvate + Glycine (R00369, EC 2.6.1.44). Catalysed by alanine-glyoxylate transaminase / (R)-3-amino-2-methylpropionate-pyruvate transaminase: 137969443; alanine-glyoxylate transaminase / serine-glyoxylate transaminase / serine-pyruvate transaminase: 137996809.
* Links 2-Oxo-5-methylthiopentanoic acid and Homomethionine. 2-Oxo-5-methylthiopentanoic acid + L-Amino acid <=> Homomethionine + 2-Oxo acid (R08622, EC 2.6.1.-). Catalysed by branched-chain amino acid aminotransferase: 137970695.
* Links 2-Oxo-6-methylthiohexanoic acid and Dihomomethionine. 2-Oxo-6-methylthiohexanoic acid + L-Amino acid <=> Dihomomethionine + 2-Oxo acid (R08626, EC 2.6.1.-). Catalysed by branched-chain amino acid aminotransferase: 137970695.

Modules complete in this genome:
* Citrate cycle, first carbon oxidation, oxaloacetate => 2-oxoglutarate (M00010)
* Citrate cycle, second carbon oxidation, 2-oxoglutarate => oxaloacetate (M00011)
* Pyruvate oxidation, pyruvate => acetyl-CoA (M00307)
